SRR9274673.asm1 (Gibbons-Lab/2021_microbiome_course_data): Secondary transporters
Organism: an organism or community that the file does not name
6 reactions and 5 genes.
The model file names no subsystems; reactions are grouped by the subsystem or pathway that their identifiers have in BiGG, VMH, KEGG or MetaCyc, so a group may be only a fragment of its pathway.

reaction | equation | compartment | EC | gene rule | PMID
ABG4t2 | 4-aminobenzoate-glutamate [extracellular space] + H+ [extracellular space] => 4-aminobenzoate-glutamate [cytosol] + H+ [cytosol] | several | - | k141_315_226 | -
CAt6 | Calcium [cytosol] + Sodium [extracellular space] <=> Calcium [extracellular space] + Sodium [cytosol] | several | - | k141_221_25 | -
GALt2_3 | Beta D-Galactose [extracellular space] + H+ [extracellular space] => Beta D-Galactose [cytosol] + H+ [cytosol] | several | - | - | -
NAt6 | H+ [extracellular space] + Sodium [extracellular space] => H+ [cytosol] + Sodium [cytosol] | several | - | k141_315_161 or k141_69_48 | -
D sorbitol transport in via proton symport | H+ [extracellular space] + D-Sorbitol [extracellular space] => H+ [cytosol] + D-Sorbitol [cytosol] | several | - | - | -
Major Facilitator(MFS) TCDB:2.A.1.14.6 | Sodium [extracellular space] + Phosphate [extracellular space] => Sodium [cytosol] + Phosphate [cytosol] | several | - | k141_89_129 | -